Pathway: Integrated stress response (ISR) signaling pathway - Chlamydia trachomatis G/11074
KEGG pathway ctn04156
Organism: Chlamydia trachomatis G/11074 (Prokaryotes > Bacteria > Chlamydiota > Chlamydia)
Projected from a reference pathway through KEGG orthologs, so not all of it need apply to this organism.
Class: Cellular Processes > Cell growth and death

Genes:
- G11074_t04679: tRNA-Met [K14230]
- G11074_t04681: tRNA-Met [K14230]
- G11074_t04691: tRNA-Met [K14230]
- dnaK (G11074_02045): molecular chaperone DnaK [K04043]
- groEL (G11074_00570): chaperonin GroEL [K04077; EC 5.6.1.7]
